AGORA2 Lachnospiraceae bacterium 5 1 57FAA: NAD metabolism
Organism: Lachnospiraceae bacterium 5 1 57FAA
17 reactions and 12 genes.
Reactions are grouped by the subsystem they have in other AGORA2 strains.

reaction | equation | compartment | EC | gene rule | PMID
L-aspartate oxidase | L-aspartate + H2O + O2 → Hydrogen peroxide + Ammonium + Oxaloacetate | cytoplasm | 1.4.3.16 | HMPREF0993_RS13440 | -
L-aspartate oxidase | L-aspartate + Fumarate → H+ + Iminoaspartate + Succinate | cytoplasm | 1.4.3.16 | - | -
quinolinate synthase | Dihydroxyacetone phosphate + Iminoaspartate → 2 H2O + phosphate + quinolinate(2-) | cytoplasm | 4.1.99.- | HMPREF0993_RS13445 | -
Nicotinate-Nucleotide Diphosphorylase (Carboxylating) | 2 H+ + 5-Phospho-alpha-D-ribose 1-diphosphate + quinolinate(2-) → CO2 + Nicotinate D-ribonucleotide + Diphosphate | cytoplasm | 2.4.2.19 | HMPREF0993_RS13435 | -
Nicotinate-Nucleotide Adenylyltransferase | ATP + H+ + Nicotinate D-ribonucleotide → Deamino-NAD+ + Diphosphate | cytoplasm | 2.7.7.1, 2.7.7.18 | HMPREF0993_RS05910 | -
NAD synthase (nh3) | ATP + Deamino-NAD+ + Ammonium → AMP + H+ + NAD+ + Diphosphate | cytoplasm | 6.3.1.5, 6.3.5.1 | HMPREF0993_RS06745 | -
NAD Synthase (Glutamine-Hydrolysing) | ATP + Deamino-NAD+ + L-glutamine + H2O → AMP + L-glutamate + H+ + NAD+ + Diphosphate | cytoplasm | 6.3.5.1 | HMPREF0993_RS06745 | -
Nicotinate-nucleotide dimethylbenzimidazole phosphoribosyltransferase | 5,6-Dimethylbenzimidazole + Nicotinate D-ribonucleotide → N1-(5-Phospho-alpha-D-ribosyl)-5,6-dimethylbenzimidazole + H+ + Nicotinate | cytoplasm | 2.4.2.21 | HMPREF0993_RS11320 | -
NAPRTase | H+ + Nicotinate + 5-Phospho-alpha-D-ribose 1-diphosphate → Nicotinate D-ribonucleotide + Diphosphate | cytoplasm | 2.4.2.11 | HMPREF0993_RS00945 | -
nucleotide phosphatase | H+ + Nicotinate + alpha-D-Ribose 1-phosphate ⇌ Nicotinate D-ribonucleoside + phosphate | cytoplasm | 2.4.2.1 | HMPREF0993_RS12900 | -
L-aspartate oxidase | L-aspartate + O2 → Hydrogen peroxide + H+ + Iminoaspartate | cytoplasm | 1.4.3.16 | HMPREF0993_RS13440 | -
NAD Kinase | ATP + NAD+ → ADP + H+ + NADP+ | cytoplasm | 2.7.1.23 | HMPREF0993_RS05635 | -
NAD kinase (dTTP) | dTTP + NAD+ → dTDP + H+ + NADP+ | cytoplasm | 2.7.1.23 | HMPREF0993_RS05635 | -
nicotinamide-nucleotide adenylyltransferase | ATP + H+ + NMN → NAD+ + Diphosphate | cytoplasm | 2.7.7.1, 2.7.7.18 | HMPREF0993_RS08755 | -
NADH peroxidase | Hydrogen peroxide + H+ + NADH → 2 H2O + NAD+ | cytoplasm | - | HMPREF0993_RS15900 | -
Purine-Nucleoside Phosphorylase | phosphate + N-Ribosylnicotinamide ⇌ H+ + Nicotinamide + alpha-D-Ribose 1-phosphate | cytoplasm | 2.4.2.-, 2.4.2.1 | HMPREF0993_RS12900 | -
nicotinamidase | H2O + Nicotinamide → Nicotinate + Ammonium | cytoplasm | 3.5.1.19 | HMPREF0993_RS14685 | -